Reactions with no subsystem in an organism or community that the file does not name (part 308 of 494)
Subsystem of ME_matrix_GlcAer_WT (opencobra/cobratoolbox), a genome-scale metabolic model of an organism or community that the file does not name. It holds 61636 reactions.

- b2739_mRNA_1 + 15 fmet_tRNA_met + 15 H2O + 15 rib_30_ini + 15 rib_50 -> 15 IF1_inact + 15 IF2-GDP + 15 IF3_inact + 15 H+ + 15 Phosphate + rib_ini_b2739_15. tl_ini_b2739_15_rib, no gene assigned.
- b2739_mRNA_1 + fmet_tRNA_met + H2O + rib_30_ini + rib_50 -> IF1_inact + IF2-GDP + IF3_inact + H+ + Phosphate + rib_ini_b2739_1. tl_ini_b2739_1_rib, no gene assigned.
- b2739_mRNA_1 + 7 fmet_tRNA_met + 7 H2O + 7 rib_30_ini + 7 rib_50 -> 7 IF1_inact + 7 IF2-GDP + 7 IF3_inact + 7 H+ + 7 Phosphate + rib_ini_b2739_7. tl_ini_b2739_7_rib, no gene assigned.
- 771 ATP C10H12N5O13P3 + 738 CTP C9H12N3O14P3 + 800 GTP C10H12N5O14P3 + 3 H2O + transcr_elo_TU0-13734_cplx + 702 UTP C9H11N2O15P3 -> GreA_mono_inact + GreB_mono_inact + Mfd_mono_inact + NusA_mono_inact + NusG_mono_inact + Rho_hexa_inact + RpoZ_mono_inact + TU0-13734_DNA_neu + TU0-13734_mRNA + 3 ADP C10H12N5O10P2 + 3 H+ + hRNAP_inact + 3 Phosphate + 3008 Diphosphate. tscr_elo_term_TU0-13734_rho_dep, no gene assigned.
- TU0-13734_DNA_neu -> TU0-13734_DNA_act. TU0-13734_DNA_act_bind, no gene assigned.
- RNAP_70 + TU0-13734_DNA_act + 8 ATP C10H12N5O13P3 + 3 CTP C9H12N3O14P3 + 2 GTP C10H12N5O14P3 + 3 UTP C9H11N2O15P3 -> RpoD_mono_inact + 15 Diphosphate + transcr_ini_TU0-13734_cplx. tscr_ini_TU0-13734, no gene assigned.
- GreA_mono + GreB_mono + Mfd_mono + NusA_mono + NusG_mono + Rho_hexa + RpoZ_mono + transcr_ini_TU0-13734_cplx <-> transcr_elo_TU0-13734_cplx. tscr_elo_TU0-13734_ini_rho_dep, no gene assigned.
- RNase_III_dim + TU0-13734_mRNA <-> TU0-13734_mRNA_cleav_cplx. TU0-13734_cleavage_cplx, no gene assigned.
- TU0-13734_mRNA_cleav_cplx + 88 H2O -> RNase_III_dim_inact + 24 AMP C10H12N5O7P + b2779_mRNA + b2780_v2_mRNA + 15 CMP C9H12N3O8P + 24 GMP C10H12N5O8P + 88 H+ + 24 UMP C9H11N2O9P. TU0-13734_cleavage, no gene assigned.
- b2779_mRNA -> b2779_mRNA_1. b2779_mRNA_CONV, no gene assigned.
- b2779_mRNA_1 + 12 fmet_tRNA_met + 12 H2O + 12 rib_30_ini + 12 rib_50 -> 12 IF1_inact + 12 IF2-GDP + 12 IF3_inact + 12 H+ + 12 Phosphate + rib_ini_b2779_12. tl_ini_b2779_12_rib, no gene assigned.
- b2779_mRNA_1 + fmet_tRNA_met + H2O + rib_30_ini + rib_50 -> IF1_inact + IF2-GDP + IF3_inact + H+ + Phosphate + rib_ini_b2779_1. tl_ini_b2779_1_rib, no gene assigned.
- b2779_mRNA_1 + 25 fmet_tRNA_met + 25 H2O + 25 rib_30_ini + 25 rib_50 -> 25 IF1_inact + 25 IF2-GDP + 25 IF3_inact + 25 H+ + 25 Phosphate + rib_ini_b2779_25. tl_ini_b2779_25_rib, no gene assigned.
- b2780_v2_mRNA -> b2780_mRNA_1. b2780_v2_mRNA_CONV, no gene assigned.
- b2780_mRNA_1 + 16 fmet_tRNA_met + 16 H2O + 16 rib_30_ini + 16 rib_50 -> 16 IF1_inact + 16 IF2-GDP + 16 IF3_inact + 16 H+ + 16 Phosphate + rib_ini_b2780_16. tl_ini_b2780_16_rib, no gene assigned.
- b2780_mRNA_1 + fmet_tRNA_met + H2O + rib_30_ini + rib_50 -> IF1_inact + IF2-GDP + IF3_inact + H+ + Phosphate + rib_ini_b2780_1. tl_ini_b2780_1_rib, no gene assigned.
- b2780_mRNA_1 + 32 fmet_tRNA_met + 32 H2O + 32 rib_30_ini + 32 rib_50 -> 32 IF1_inact + 32 IF2-GDP + 32 IF3_inact + 32 H+ + 32 Phosphate + rib_ini_b2780_32. tl_ini_b2780_32_rib, no gene assigned.
- 330 ATP C10H12N5O13P3 + 317 CTP C9H12N3O14P3 + 346 GTP C10H12N5O14P3 + 3 H2O + transcr_elo_TU0-13735_cplx + 296 UTP C9H11N2O15P3 -> GreA_mono_inact + GreB_mono_inact + Mfd_mono_inact + NusA_mono_inact + NusG_mono_inact + Rho_hexa_inact + RpoZ_mono_inact + TU0-13735_DNA_neu + 3 ADP C10H12N5O10P2 + b2785_mRNA + 3 H+ + hRNAP_inact + 3 Phosphate + 1286 Diphosphate. tscr_elo_term_TU0-13735_rho_dep, no gene assigned.
- TU0-13735_DNA_neu -> TU0-13735_DNA_act. TU0-13735_DNA_act_bind, no gene assigned.
- RNAP_70 + TU0-13735_DNA_act + 4 ATP C10H12N5O13P3 + 4 CTP C9H12N3O14P3 + 3 GTP C10H12N5O14P3 + 5 UTP C9H11N2O15P3 -> RpoD_mono_inact + 15 Diphosphate + transcr_ini_TU0-13735_cplx. tscr_ini_TU0-13735, no gene assigned.
- GreA_mono + GreB_mono + Mfd_mono + NusA_mono + NusG_mono + Rho_hexa + RpoZ_mono + transcr_ini_TU0-13735_cplx <-> transcr_elo_TU0-13735_cplx. tscr_elo_TU0-13735_ini_rho_dep, no gene assigned.
- b2785_mRNA -> b2785_mRNA_1. b2785_mRNA_CONV, no gene assigned.
- b2785_mRNA_1 + 12 fmet_tRNA_met + 12 H2O + 12 rib_30_ini + 12 rib_50 -> 12 IF1_inact + 12 IF2-GDP + 12 IF3_inact + 12 H+ + 12 Phosphate + rib_ini_b2785_12. tl_ini_b2785_12_rib, no gene assigned.
- b2785_mRNA_1 + fmet_tRNA_met + H2O + rib_30_ini + rib_50 -> IF1_inact + IF2-GDP + IF3_inact + H+ + Phosphate + rib_ini_b2785_1. tl_ini_b2785_1_rib, no gene assigned.
- b2785_mRNA_1 + 25 fmet_tRNA_met + 25 H2O + 25 rib_30_ini + 25 rib_50 -> 25 IF1_inact + 25 IF2-GDP + 25 IF3_inact + 25 H+ + 25 Phosphate + rib_ini_b2785_25. tl_ini_b2785_25_rib, no gene assigned.
- 373 ATP C10H12N5O13P3 + 380 CTP C9H12N3O14P3 + 454 GTP C10H12N5O14P3 + 3 H2O + transcr_elo_TU0-13736_cplx + 359 UTP C9H11N2O15P3 -> GreA_mono_inact + GreB_mono_inact + Mfd_mono_inact + NusA_mono_inact + NusG_mono_inact + Rho_hexa_inact + RpoZ_mono_inact + TU0-13736_DNA_neu + TU0-13736_mRNA + 3 ADP C10H12N5O10P2 + 3 H+ + hRNAP_inact + 3 Phosphate + 1563 Diphosphate. tscr_elo_term_TU0-13736_rho_dep, no gene assigned.
- TU0-13736_DNA_neu -> TU0-13736_DNA_act. TU0-13736_DNA_act_bind, no gene assigned.
- RNAP_70 + TU0-13736_DNA_act + 5 ATP C10H12N5O13P3 + 6 CTP C9H12N3O14P3 + 2 GTP C10H12N5O14P3 + 3 UTP C9H11N2O15P3 -> RpoD_mono_inact + 15 Diphosphate + transcr_ini_TU0-13736_cplx. tscr_ini_TU0-13736, no gene assigned.
- GreA_mono + GreB_mono + Mfd_mono + NusA_mono + NusG_mono + Rho_hexa + RpoZ_mono + transcr_ini_TU0-13736_cplx <-> transcr_elo_TU0-13736_cplx. tscr_elo_TU0-13736_ini_rho_dep, no gene assigned.
- RNase_III_dim + TU0-13736_mRNA <-> TU0-13736_mRNA_cleav_cplx. TU0-13736_cleavage_cplx, no gene assigned.
- TU0-13736_mRNA_cleav_cplx + 19 H2O -> RNase_III_dim_inact + 6 AMP C10H12N5O7P + b2790_mRNA + b2791_mRNA + b2792_mRNA + 3 CMP C9H12N3O8P + 6 GMP C10H12N5O8P + 19 H+ + 2 UMP C9H11N2O9P. TU0-13736_cleavage, no gene assigned.
- b2790_mRNA -> b2790_mRNA_1. b2790_mRNA_CONV, no gene assigned.
- b2790_mRNA_1 + fmet_tRNA_met + H2O + rib_30_ini + rib_50 -> IF1_inact + IF2-GDP + IF3_inact + H+ + Phosphate + rib_ini_b2790_1. tl_ini_b2790_1_rib, no gene assigned.
- b2790_mRNA_1 + 4 fmet_tRNA_met + 4 H2O + 4 rib_30_ini + 4 rib_50 -> 4 IF1_inact + 4 IF2-GDP + 4 IF3_inact + 4 H+ + 4 Phosphate + rib_ini_b2790_4. tl_ini_b2790_4_rib, no gene assigned.
- b2790_mRNA_1 + 8 fmet_tRNA_met + 8 H2O + 8 rib_30_ini + 8 rib_50 -> 8 IF1_inact + 8 IF2-GDP + 8 IF3_inact + 8 H+ + 8 Phosphate + rib_ini_b2790_8. tl_ini_b2790_8_rib, no gene assigned.
- b2791_mRNA -> b2791_mRNA_1. b2791_mRNA_CONV, no gene assigned.
- b2791_mRNA_1 + 15 fmet_tRNA_met + 15 H2O + 15 rib_30_ini + 15 rib_50 -> 15 IF1_inact + 15 IF2-GDP + 15 IF3_inact + 15 H+ + 15 Phosphate + rib_ini_b2791_15. tl_ini_b2791_15_rib, no gene assigned.
- b2791_mRNA_1 + fmet_tRNA_met + H2O + rib_30_ini + rib_50 -> IF1_inact + IF2-GDP + IF3_inact + H+ + Phosphate + rib_ini_b2791_1. tl_ini_b2791_1_rib, no gene assigned.
- b2791_mRNA_1 + 7 fmet_tRNA_met + 7 H2O + 7 rib_30_ini + 7 rib_50 -> 7 IF1_inact + 7 IF2-GDP + 7 IF3_inact + 7 H+ + 7 Phosphate + rib_ini_b2791_7. tl_ini_b2791_7_rib, no gene assigned.
- b2792_mRNA -> b2792_mRNA_1. b2792_mRNA_CONV, no gene assigned.
- b2792_mRNA_1 + fmet_tRNA_met + H2O + rib_30_ini + rib_50 -> IF1_inact + IF2-GDP + IF3_inact + H+ + Phosphate + rib_ini_b2792_1. tl_ini_b2792_1_rib, no gene assigned.
- b2792_mRNA_1 + 3 fmet_tRNA_met + 3 H2O + 3 rib_30_ini + 3 rib_50 -> 3 IF1_inact + 3 IF2-GDP + 3 IF3_inact + 3 H+ + 3 Phosphate + rib_ini_b2792_3. tl_ini_b2792_3_rib, no gene assigned.
- b2792_mRNA_1 + 6 fmet_tRNA_met + 6 H2O + 6 rib_30_ini + 6 rib_50 -> 6 IF1_inact + 6 IF2-GDP + 6 IF3_inact + 6 H+ + 6 Phosphate + rib_ini_b2792_6. tl_ini_b2792_6_rib, no gene assigned.
- 219 ATP C10H12N5O13P3 + 205 CTP C9H12N3O14P3 + 205 GTP C10H12N5O14P3 + 3 H2O + transcr_elo_TU0-13738_cplx + 207 UTP C9H11N2O15P3 -> GreA_mono_inact + GreB_mono_inact + Mfd_mono_inact + NusA_mono_inact + NusG_mono_inact + Rho_hexa_inact + RpoZ_mono_inact + TU0-13738_DNA_neu + 3 ADP C10H12N5O10P2 + b2794_mRNA + 3 H+ + hRNAP_inact + 3 Phosphate + 833 Diphosphate. tscr_elo_term_TU0-13738_rho_dep, no gene assigned.
- TU0-13738_DNA_neu -> TU0-13738_DNA_act. TU0-13738_DNA_act_bind, no gene assigned.
- RNAP_70 + TU0-13738_DNA_act + 4 ATP C10H12N5O13P3 + 3 CTP C9H12N3O14P3 + 2 GTP C10H12N5O14P3 + 7 UTP C9H11N2O15P3 -> RpoD_mono_inact + 15 Diphosphate + transcr_ini_TU0-13738_cplx. tscr_ini_TU0-13738, no gene assigned.
- GreA_mono + GreB_mono + Mfd_mono + NusA_mono + NusG_mono + Rho_hexa + RpoZ_mono + transcr_ini_TU0-13738_cplx <-> transcr_elo_TU0-13738_cplx. tscr_elo_TU0-13738_ini_rho_dep, no gene assigned.
- b2794_mRNA -> b2794_mRNA_1. b2794_mRNA_CONV, no gene assigned.
- b2794_mRNA_1 + 16 fmet_tRNA_met + 16 H2O + 16 rib_30_ini + 16 rib_50 -> 16 IF1_inact + 16 IF2-GDP + 16 IF3_inact + 16 H+ + 16 Phosphate + rib_ini_b2794_16. tl_ini_b2794_16_rib, no gene assigned.
- b2794_mRNA_1 + fmet_tRNA_met + H2O + rib_30_ini + rib_50 -> IF1_inact + IF2-GDP + IF3_inact + H+ + Phosphate + rib_ini_b2794_1. tl_ini_b2794_1_rib, no gene assigned.
- b2794_mRNA_1 + 8 fmet_tRNA_met + 8 H2O + 8 rib_30_ini + 8 rib_50 -> 8 IF1_inact + 8 IF2-GDP + 8 IF3_inact + 8 H+ + 8 Phosphate + rib_ini_b2794_8. tl_ini_b2794_8_rib, no gene assigned.
- 366 ATP C10H12N5O13P3 + 422 CTP C9H12N3O14P3 + 490 GTP C10H12N5O14P3 + 3 H2O + transcr_elo_TU0-13741_cplx + 358 UTP C9H11N2O15P3 -> GreA_mono_inact + GreB_mono_inact + Mfd_mono_inact + NusA_mono_inact + NusG_mono_inact + Rho_hexa_inact + RpoZ_mono_inact + TU0-13741_DNA_neu + TU0-13741_mRNA + 3 ADP C10H12N5O10P2 + 3 H+ + hRNAP_inact + 3 Phosphate + 1633 Diphosphate. tscr_elo_term_TU0-13741_rho_dep, no gene assigned.
- TU0-13741_DNA_neu -> TU0-13741_DNA_act. TU0-13741_DNA_act_bind, no gene assigned.
- RNAP_70 + TU0-13741_DNA_act + 5 ATP C10H12N5O13P3 + 2 CTP C9H12N3O14P3 + 2 GTP C10H12N5O14P3 + 7 UTP C9H11N2O15P3 -> RpoD_mono_inact + 15 Diphosphate + transcr_ini_TU0-13741_cplx. tscr_ini_TU0-13741, no gene assigned.
- GreA_mono + GreB_mono + Mfd_mono + NusA_mono + NusG_mono + Rho_hexa + RpoZ_mono + transcr_ini_TU0-13741_cplx <-> transcr_elo_TU0-13741_cplx. tscr_elo_TU0-13741_ini_rho_dep, no gene assigned.
- RNase_III_dim + TU0-13741_mRNA <-> TU0-13741_mRNA_cleav_cplx. TU0-13741_cleavage_cplx, no gene assigned.
- TU0-13741_mRNA_cleav_cplx + H2O -> RNase_III_dim_inact + b2810_mRNA + b2811_mRNA + H+. TU0-13741_cleavage, no gene assigned.
- b2810_mRNA -> b2810_mRNA_1. b2810_mRNA_CONV, no gene assigned.
- b2810_mRNA_1 + 11 fmet_tRNA_met + 11 H2O + 11 rib_30_ini + 11 rib_50 -> 11 IF1_inact + 11 IF2-GDP + 11 IF3_inact + 11 H+ + 11 Phosphate + rib_ini_b2810_11. tl_ini_b2810_11_rib, no gene assigned.
- b2810_mRNA_1 + fmet_tRNA_met + H2O + rib_30_ini + rib_50 -> IF1_inact + IF2-GDP + IF3_inact + H+ + Phosphate + rib_ini_b2810_1. tl_ini_b2810_1_rib, no gene assigned.
- b2810_mRNA_1 + 23 fmet_tRNA_met + 23 H2O + 23 rib_30_ini + 23 rib_50 -> 23 IF1_inact + 23 IF2-GDP + 23 IF3_inact + 23 H+ + 23 Phosphate + rib_ini_b2810_23. tl_ini_b2810_23_rib, no gene assigned.
- b2811_mRNA -> b2811_mRNA_1. b2811_mRNA_CONV, no gene assigned.
- b2811_mRNA_1 + fmet_tRNA_met + H2O + rib_30_ini + rib_50 -> IF1_inact + IF2-GDP + IF3_inact + H+ + Phosphate + rib_ini_b2811_1. tl_ini_b2811_1_rib, no gene assigned.
- b2811_mRNA_1 + 4 fmet_tRNA_met + 4 H2O + 4 rib_30_ini + 4 rib_50 -> 4 IF1_inact + 4 IF2-GDP + 4 IF3_inact + 4 H+ + 4 Phosphate + rib_ini_b2811_4. tl_ini_b2811_4_rib, no gene assigned.
- b2811_mRNA_1 + 8 fmet_tRNA_met + 8 H2O + 8 rib_30_ini + 8 rib_50 -> 8 IF1_inact + 8 IF2-GDP + 8 IF3_inact + 8 H+ + 8 Phosphate + rib_ini_b2811_8. tl_ini_b2811_8_rib, no gene assigned.
- 252 ATP C10H12N5O13P3 + 265 CTP C9H12N3O14P3 + 307 GTP C10H12N5O14P3 + 3 H2O + transcr_elo_TU0-13743_cplx + 261 UTP C9H11N2O15P3 -> GreA_mono_inact + GreB_mono_inact + Mfd_mono_inact + NusA_mono_inact + NusG_mono_inact + Rho_hexa_inact + RpoZ_mono_inact + TU0-13743_DNA_neu + 3 ADP C10H12N5O10P2 + b2813_mRNA + 3 H+ + hRNAP_inact + 3 Phosphate + 1082 Diphosphate. tscr_elo_term_TU0-13743_rho_dep, no gene assigned.
- TU0-13743_DNA_neu -> TU0-13743_DNA_act. TU0-13743_DNA_act_bind, no gene assigned.
- RNAP_70 + TU0-13743_DNA_act + 5 ATP C10H12N5O13P3 + CTP C9H12N3O14P3 + 7 GTP C10H12N5O14P3 + 3 UTP C9H11N2O15P3 -> RpoD_mono_inact + 15 Diphosphate + transcr_ini_TU0-13743_cplx. tscr_ini_TU0-13743, no gene assigned.
- GreA_mono + GreB_mono + Mfd_mono + NusA_mono + NusG_mono + Rho_hexa + RpoZ_mono + transcr_ini_TU0-13743_cplx <-> transcr_elo_TU0-13743_cplx. tscr_elo_TU0-13743_ini_rho_dep, no gene assigned.
- b2813_mRNA -> b2813_mRNA_1. b2813_mRNA_CONV, no gene assigned.
- b2813_mRNA_1 + 10 fmet_tRNA_met + 10 H2O + 10 rib_30_ini + 10 rib_50 -> 10 IF1_inact + 10 IF2-GDP + 10 IF3_inact + 10 H+ + 10 Phosphate + rib_ini_b2813_10. tl_ini_b2813_10_rib, no gene assigned.
- b2813_mRNA_1 + fmet_tRNA_met + H2O + rib_30_ini + rib_50 -> IF1_inact + IF2-GDP + IF3_inact + H+ + Phosphate + rib_ini_b2813_1. tl_ini_b2813_1_rib, no gene assigned.
- b2813_mRNA_1 + 21 fmet_tRNA_met + 21 H2O + 21 rib_30_ini + 21 rib_50 -> 21 IF1_inact + 21 IF2-GDP + 21 IF3_inact + 21 H+ + 21 Phosphate + rib_ini_b2813_21. tl_ini_b2813_21_rib, no gene assigned.
- 709 ATP C10H12N5O13P3 + 831 CTP C9H12N3O14P3 + 962 GTP C10H12N5O14P3 + 3 H2O + transcr_elo_TU0-13751_cplx + 831 UTP C9H11N2O15P3 -> GreA_mono_inact + GreB_mono_inact + Mfd_mono_inact + NusA_mono_inact + NusG_mono_inact + Rho_hexa_inact + RpoZ_mono_inact + TU0-13751_DNA_neu + TU0-13751_mRNA + 3 ADP C10H12N5O10P2 + 3 H+ + hRNAP_inact + 3 Phosphate + 3330 Diphosphate. tscr_elo_term_TU0-13751_rho_dep, no gene assigned.
- TU0-13751_DNA_neu -> TU0-13751_DNA_act. TU0-13751_DNA_act_bind, no gene assigned.
- RNAP_70 + TU0-13751_DNA_act + 2 ATP C10H12N5O13P3 + 2 CTP C9H12N3O14P3 + 2 GTP C10H12N5O14P3 + 10 UTP C9H11N2O15P3 -> RpoD_mono_inact + 15 Diphosphate + transcr_ini_TU0-13751_cplx. tscr_ini_TU0-13751, no gene assigned.
- GreA_mono + GreB_mono + Mfd_mono + NusA_mono + NusG_mono + Rho_hexa + RpoZ_mono + transcr_ini_TU0-13751_cplx <-> transcr_elo_TU0-13751_cplx. tscr_elo_TU0-13751_ini_rho_dep, no gene assigned.
- RNase_III_dim + TU0-13751_mRNA <-> TU0-13751_mRNA_cleav_cplx. TU0-13751_cleavage_cplx, no gene assigned.
- TU0-13751_mRNA_cleav_cplx + H2O -> RNase_III_dim_inact + b2835_mRNA + b2836_mRNA + H+. TU0-13751_cleavage, no gene assigned.
- b2835_mRNA -> b2835_mRNA_1. b2835_mRNA_CONV, no gene assigned.
- b2835_mRNA_1 + 11 fmet_tRNA_met + 11 H2O + 11 rib_30_ini + 11 rib_50 -> 11 IF1_inact + 11 IF2-GDP + 11 IF3_inact + 11 H+ + 11 Phosphate + rib_ini_b2835_11. tl_ini_b2835_11_rib, no gene assigned.
- b2835_mRNA_1 + fmet_tRNA_met + H2O + rib_30_ini + rib_50 -> IF1_inact + IF2-GDP + IF3_inact + H+ + Phosphate + rib_ini_b2835_1. tl_ini_b2835_1_rib, no gene assigned.
- b2835_mRNA_1 + 23 fmet_tRNA_met + 23 H2O + 23 rib_30_ini + 23 rib_50 -> 23 IF1_inact + 23 IF2-GDP + 23 IF3_inact + 23 H+ + 23 Phosphate + rib_ini_b2835_23. tl_ini_b2835_23_rib, no gene assigned.
- b2836_mRNA -> b2836_mRNA_1. b2836_mRNA_CONV, no gene assigned.
- b2836_mRNA_1 + fmet_tRNA_met + H2O + rib_30_ini + rib_50 -> IF1_inact + IF2-GDP + IF3_inact + H+ + Phosphate + rib_ini_b2836_1. tl_ini_b2836_1_rib, no gene assigned.
- b2836_mRNA_1 + 21 fmet_tRNA_met + 21 H2O + 21 rib_30_ini + 21 rib_50 -> 21 IF1_inact + 21 IF2-GDP + 21 IF3_inact + 21 H+ + 21 Phosphate + rib_ini_b2836_21. tl_ini_b2836_21_rib, no gene assigned.
- b2836_mRNA_1 + 42 fmet_tRNA_met + 42 H2O + 42 rib_30_ini + 42 rib_50 -> 42 IF1_inact + 42 IF2-GDP + 42 IF3_inact + 42 H+ + 42 Phosphate + rib_ini_b2836_42. tl_ini_b2836_42_rib, no gene assigned.
- 884 ATP C10H12N5O13P3 + 959 CTP C9H12N3O14P3 + 953 GTP C10H12N5O14P3 + 3 H2O + transcr_elo_TU0-13772_cplx + 815 UTP C9H11N2O15P3 -> GreA_mono_inact + GreB_mono_inact + Mfd_mono_inact + NusA_mono_inact + NusG_mono_inact + Rho_hexa_inact + RpoZ_mono_inact + TU0-13772_DNA_neu + TU0-13772_mRNA + 3 ADP C10H12N5O10P2 + 3 H+ + hRNAP_inact + 3 Phosphate + 3608 Diphosphate. tscr_elo_term_TU0-13772_rho_dep, no gene assigned.
- TU0-13772_DNA_neu -> TU0-13772_DNA_act. TU0-13772_DNA_act_bind, no gene assigned.
- RNAP_70 + TU0-13772_DNA_act + 3 ATP C10H12N5O13P3 + 5 CTP C9H12N3O14P3 + 5 GTP C10H12N5O14P3 + 3 UTP C9H11N2O15P3 -> RpoD_mono_inact + 15 Diphosphate + transcr_ini_TU0-13772_cplx. tscr_ini_TU0-13772, no gene assigned.
- GreA_mono + GreB_mono + Mfd_mono + NusA_mono + NusG_mono + Rho_hexa + RpoZ_mono + transcr_ini_TU0-13772_cplx <-> transcr_elo_TU0-13772_cplx. tscr_elo_TU0-13772_ini_rho_dep, no gene assigned.
- RNase_III_dim + TU0-13772_mRNA <-> TU0-13772_mRNA_cleav_cplx. TU0-13772_cleavage_cplx, no gene assigned.
- TU0-13772_mRNA_cleav_cplx + 12 H2O -> RNase_III_dim_inact + 4 AMP C10H12N5O7P + b2866_v1_mRNA + b2867_mRNA + b2868_mRNA + 2 CMP C9H12N3O8P + 2 GMP C10H12N5O8P + 12 H+ + 2 UMP C9H11N2O9P. TU0-13772_cleavage, no gene assigned.
- b2866_v1_mRNA -> b2866_mRNA_1. b2866_v1_mRNA_CONV, no gene assigned.
- b2866_mRNA_1 + fmet_tRNA_met + H2O + rib_30_ini + rib_50 -> IF1_inact + IF2-GDP + IF3_inact + H+ + Phosphate + rib_ini_b2866_1. tl_ini_b2866_1_rib, no gene assigned.
- b2866_mRNA_1 + 22 fmet_tRNA_met + 22 H2O + 22 rib_30_ini + 22 rib_50 -> 22 IF1_inact + 22 IF2-GDP + 22 IF3_inact + 22 H+ + 22 Phosphate + rib_ini_b2866_22. tl_ini_b2866_22_rib, no gene assigned.
- b2866_mRNA_1 + 44 fmet_tRNA_met + 44 H2O + 44 rib_30_ini + 44 rib_50 -> 44 IF1_inact + 44 IF2-GDP + 44 IF3_inact + 44 H+ + 44 Phosphate + rib_ini_b2866_44. tl_ini_b2866_44_rib, no gene assigned.
- b2867_mRNA -> b2867_mRNA_1. b2867_mRNA_CONV, no gene assigned.
- b2867_mRNA_1 + 17 fmet_tRNA_met + 17 H2O + 17 rib_30_ini + 17 rib_50 -> 17 IF1_inact + 17 IF2-GDP + 17 IF3_inact + 17 H+ + 17 Phosphate + rib_ini_b2867_17. tl_ini_b2867_17_rib, no gene assigned.
- b2867_mRNA_1 + fmet_tRNA_met + H2O + rib_30_ini + rib_50 -> IF1_inact + IF2-GDP + IF3_inact + H+ + Phosphate + rib_ini_b2867_1. tl_ini_b2867_1_rib, no gene assigned.
- b2867_mRNA_1 + 8 fmet_tRNA_met + 8 H2O + 8 rib_30_ini + 8 rib_50 -> 8 IF1_inact + 8 IF2-GDP + 8 IF3_inact + 8 H+ + 8 Phosphate + rib_ini_b2867_8. tl_ini_b2867_8_rib, no gene assigned.
- b2868_mRNA -> b2868_mRNA_1. b2868_mRNA_CONV, no gene assigned.
- b2868_mRNA_1 + fmet_tRNA_met + H2O + rib_30_ini + rib_50 -> IF1_inact + IF2-GDP + IF3_inact + H+ + Phosphate + rib_ini_b2868_1. tl_ini_b2868_1_rib, no gene assigned.
- b2868_mRNA_1 + 4 fmet_tRNA_met + 4 H2O + 4 rib_30_ini + 4 rib_50 -> 4 IF1_inact + 4 IF2-GDP + 4 IF3_inact + 4 H+ + 4 Phosphate + rib_ini_b2868_4. tl_ini_b2868_4_rib, no gene assigned.
- b2868_mRNA_1 + 9 fmet_tRNA_met + 9 H2O + 9 rib_30_ini + 9 rib_50 -> 9 IF1_inact + 9 IF2-GDP + 9 IF3_inact + 9 H+ + 9 Phosphate + rib_ini_b2868_9. tl_ini_b2868_9_rib, no gene assigned.
- 302 ATP C10H12N5O13P3 + 320 CTP C9H12N3O14P3 + 316 GTP C10H12N5O14P3 + 3 H2O + transcr_elo_TU0-13774_cplx + 246 UTP C9H11N2O15P3 -> GreA_mono_inact + GreB_mono_inact + Mfd_mono_inact + NusA_mono_inact + NusG_mono_inact + Rho_hexa_inact + RpoZ_mono_inact + TU0-13774_DNA_neu + 3 ADP C10H12N5O10P2 + b2871_mRNA + 3 H+ + hRNAP_inact + 3 Phosphate + 1181 Diphosphate. tscr_elo_term_TU0-13774_rho_dep, no gene assigned.
- TU0-13774_DNA_neu -> TU0-13774_DNA_act. TU0-13774_DNA_act_bind, no gene assigned.
- RNAP_70 + TU0-13774_DNA_act + 2 ATP C10H12N5O13P3 + 4 CTP C9H12N3O14P3 + 2 GTP C10H12N5O14P3 + 8 UTP C9H11N2O15P3 -> RpoD_mono_inact + 15 Diphosphate + transcr_ini_TU0-13774_cplx. tscr_ini_TU0-13774, no gene assigned.
- GreA_mono + GreB_mono + Mfd_mono + NusA_mono + NusG_mono + Rho_hexa + RpoZ_mono + transcr_ini_TU0-13774_cplx <-> transcr_elo_TU0-13774_cplx. tscr_elo_TU0-13774_ini_rho_dep, no gene assigned.
- b2871_mRNA -> b2871_mRNA_1. b2871_mRNA_CONV, no gene assigned.
- b2871_mRNA_1 + 11 fmet_tRNA_met + 11 H2O + 11 rib_30_ini + 11 rib_50 -> 11 IF1_inact + 11 IF2-GDP + 11 IF3_inact + 11 H+ + 11 Phosphate + rib_ini_b2871_11. tl_ini_b2871_11_rib, no gene assigned.
- b2871_mRNA_1 + fmet_tRNA_met + H2O + rib_30_ini + rib_50 -> IF1_inact + IF2-GDP + IF3_inact + H+ + Phosphate + rib_ini_b2871_1. tl_ini_b2871_1_rib, no gene assigned.
- b2871_mRNA_1 + 23 fmet_tRNA_met + 23 H2O + 23 rib_30_ini + 23 rib_50 -> 23 IF1_inact + 23 IF2-GDP + 23 IF3_inact + 23 H+ + 23 Phosphate + rib_ini_b2871_23. tl_ini_b2871_23_rib, no gene assigned.
- 244 ATP C10H12N5O13P3 + 201 CTP C9H12N3O14P3 + 253 GTP C10H12N5O14P3 + 3 H2O + transcr_elo_TU0-13777_cplx + 222 UTP C9H11N2O15P3 -> GreA_mono_inact + GreB_mono_inact + Mfd_mono_inact + NusA_mono_inact + NusG_mono_inact + Rho_hexa_inact + RpoZ_mono_inact + TU0-13777_DNA_neu + 3 ADP C10H12N5O10P2 + b2874_mRNA + 3 H+ + hRNAP_inact + 3 Phosphate + 917 Diphosphate. tscr_elo_term_TU0-13777_rho_dep, no gene assigned.
- TU0-13777_DNA_neu -> TU0-13777_DNA_act. TU0-13777_DNA_act_bind, no gene assigned.
- RNAP_70 + TU0-13777_DNA_act + 8 ATP C10H12N5O13P3 + 4 GTP C10H12N5O14P3 + 4 UTP C9H11N2O15P3 -> RpoD_mono_inact + 15 Diphosphate + transcr_ini_TU0-13777_cplx. tscr_ini_TU0-13777, no gene assigned.
- GreA_mono + GreB_mono + Mfd_mono + NusA_mono + NusG_mono + Rho_hexa + RpoZ_mono + transcr_ini_TU0-13777_cplx <-> transcr_elo_TU0-13777_cplx. tscr_elo_TU0-13777_ini_rho_dep, no gene assigned.
- b2874_mRNA -> b2874_mRNA_1. b2874_mRNA_CONV, no gene assigned.
- b2874_mRNA_1 + 18 fmet_tRNA_met + 18 H2O + 18 rib_30_ini + 18 rib_50 -> 18 IF1_inact + 18 IF2-GDP + 18 IF3_inact + 18 H+ + 18 Phosphate + rib_ini_b2874_18. tl_ini_b2874_18_rib, no gene assigned.
- b2874_mRNA_1 + fmet_tRNA_met + H2O + rib_30_ini + rib_50 -> IF1_inact + IF2-GDP + IF3_inact + H+ + Phosphate + rib_ini_b2874_1. tl_ini_b2874_1_rib, no gene assigned.
- b2874_mRNA_1 + 9 fmet_tRNA_met + 9 H2O + 9 rib_30_ini + 9 rib_50 -> 9 IF1_inact + 9 IF2-GDP + 9 IF3_inact + 9 H+ + 9 Phosphate + rib_ini_b2874_9. tl_ini_b2874_9_rib, no gene assigned.
- 905 ATP C10H12N5O13P3 + 989 CTP C9H12N3O14P3 + 1073 GTP C10H12N5O14P3 + 3 H2O + transcr_elo_TU0-13783_cplx + 1158 UTP C9H11N2O15P3 -> GreA_mono_inact + GreB_mono_inact + Mfd_mono_inact + NusA_mono_inact + NusG_mono_inact + Rho_hexa_inact + RpoZ_mono_inact + TU0-13783_DNA_neu + TU0-13783_mRNA + 3 ADP C10H12N5O10P2 + 3 H+ + hRNAP_inact + 3 Phosphate + 4122 Diphosphate. tscr_elo_term_TU0-13783_rho_dep, no gene assigned.
- TU0-13783_DNA_neu -> TU0-13783_DNA_act. TU0-13783_DNA_act_bind, no gene assigned.
- RNAP_70 + TU0-13783_DNA_act + 6 ATP C10H12N5O13P3 + 3 CTP C9H12N3O14P3 + 2 GTP C10H12N5O14P3 + 5 UTP C9H11N2O15P3 -> RpoD_mono_inact + 15 Diphosphate + transcr_ini_TU0-13783_cplx. tscr_ini_TU0-13783, no gene assigned.
- GreA_mono + GreB_mono + Mfd_mono + NusA_mono + NusG_mono + Rho_hexa + RpoZ_mono + transcr_ini_TU0-13783_cplx <-> transcr_elo_TU0-13783_cplx. tscr_elo_TU0-13783_ini_rho_dep, no gene assigned.
- RNase_III_dim + TU0-13783_mRNA <-> TU0-13783_mRNA_cleav_cplx. TU0-13783_cleavage_cplx, no gene assigned.
- TU0-13783_mRNA_cleav_cplx + 51 H2O -> RNase_III_dim_inact + 19 AMP C10H12N5O7P + b2882_mRNA + b2883_mRNA + b4464_mRNA + 9 CMP C9H12N3O8P + 8 GMP C10H12N5O8P + 51 H+ + 13 UMP C9H11N2O9P. TU0-13783_cleavage, no gene assigned.
- b2882_mRNA -> b2882_mRNA_1. b2882_mRNA_CONV, no gene assigned.
- b2882_mRNA_1 + 13 fmet_tRNA_met + 13 H2O + 13 rib_30_ini + 13 rib_50 -> 13 IF1_inact + 13 IF2-GDP + 13 IF3_inact + 13 H+ + 13 Phosphate + rib_ini_b2882_13. tl_ini_b2882_13_rib, no gene assigned.
- b2882_mRNA_1 + fmet_tRNA_met + H2O + rib_30_ini + rib_50 -> IF1_inact + IF2-GDP + IF3_inact + H+ + Phosphate + rib_ini_b2882_1. tl_ini_b2882_1_rib, no gene assigned.
- b2882_mRNA_1 + 27 fmet_tRNA_met + 27 H2O + 27 rib_30_ini + 27 rib_50 -> 27 IF1_inact + 27 IF2-GDP + 27 IF3_inact + 27 H+ + 27 Phosphate + rib_ini_b2882_27. tl_ini_b2882_27_rib, no gene assigned.
- b2883_mRNA -> b2883_mRNA_1. b2883_mRNA_CONV, no gene assigned.
- b2883_mRNA_1 + 12 fmet_tRNA_met + 12 H2O + 12 rib_30_ini + 12 rib_50 -> 12 IF1_inact + 12 IF2-GDP + 12 IF3_inact + 12 H+ + 12 Phosphate + rib_ini_b2883_12. tl_ini_b2883_12_rib, no gene assigned.
- b2883_mRNA_1 + fmet_tRNA_met + H2O + rib_30_ini + rib_50 -> IF1_inact + IF2-GDP + IF3_inact + H+ + Phosphate + rib_ini_b2883_1. tl_ini_b2883_1_rib, no gene assigned.
- b2883_mRNA_1 + 25 fmet_tRNA_met + 25 H2O + 25 rib_30_ini + 25 rib_50 -> 25 IF1_inact + 25 IF2-GDP + 25 IF3_inact + 25 H+ + 25 Phosphate + rib_ini_b2883_25. tl_ini_b2883_25_rib, no gene assigned.
- b4464_mRNA -> b4464_mRNA_1. b4464_mRNA_CONV, no gene assigned.
- b4464_mRNA_1 + 13 fmet_tRNA_met + 13 H2O + 13 rib_30_ini + 13 rib_50 -> 13 IF1_inact + 13 IF2-GDP + 13 IF3_inact + 13 H+ + 13 Phosphate + rib_ini_b4464_13. tl_ini_b4464_13_rib, no gene assigned.
- b4464_mRNA_1 + fmet_tRNA_met + H2O + rib_30_ini + rib_50 -> IF1_inact + IF2-GDP + IF3_inact + H+ + Phosphate + rib_ini_b4464_1. tl_ini_b4464_1_rib, no gene assigned.
- b4464_mRNA_1 + 26 fmet_tRNA_met + 26 H2O + 26 rib_30_ini + 26 rib_50 -> 26 IF1_inact + 26 IF2-GDP + 26 IF3_inact + 26 H+ + 26 Phosphate + rib_ini_b4464_26. tl_ini_b4464_26_rib, no gene assigned.
- 140 ATP C10H12N5O13P3 + 128 CTP C9H12N3O14P3 + 139 GTP C10H12N5O14P3 + 3 H2O + transcr_elo_TU0-13786_cplx + 129 UTP C9H11N2O15P3 -> GreA_mono_inact + GreB_mono_inact + Mfd_mono_inact + NusA_mono_inact + NusG_mono_inact + Rho_hexa_inact + RpoZ_mono_inact + TU0-13786_DNA_neu + 3 ADP C10H12N5O10P2 + b2889_mRNA + 3 H+ + hRNAP_inact + 3 Phosphate + 533 Diphosphate. tscr_elo_term_TU0-13786_rho_dep, no gene assigned.
- TU0-13786_DNA_neu -> TU0-13786_DNA_act. TU0-13786_DNA_act_bind, no gene assigned.
- RNAP_70 + TU0-13786_DNA_act + 7 ATP C10H12N5O13P3 + 4 CTP C9H12N3O14P3 + 4 GTP C10H12N5O14P3 + UTP C9H11N2O15P3 -> RpoD_mono_inact + 15 Diphosphate + transcr_ini_TU0-13786_cplx. tscr_ini_TU0-13786, no gene assigned.
- GreA_mono + GreB_mono + Mfd_mono + NusA_mono + NusG_mono + Rho_hexa + RpoZ_mono + transcr_ini_TU0-13786_cplx <-> transcr_elo_TU0-13786_cplx. tscr_elo_TU0-13786_ini_rho_dep, no gene assigned.
- b2889_mRNA -> b2889_mRNA_1. b2889_mRNA_CONV, no gene assigned.
- b2889_mRNA_1 + 10 fmet_tRNA_met + 10 H2O + 10 rib_30_ini + 10 rib_50 -> 10 IF1_inact + 10 IF2-GDP + 10 IF3_inact + 10 H+ + 10 Phosphate + rib_ini_b2889_10. tl_ini_b2889_10_rib, no gene assigned.
- b2889_mRNA_1 + fmet_tRNA_met + H2O + rib_30_ini + rib_50 -> IF1_inact + IF2-GDP + IF3_inact + H+ + Phosphate + rib_ini_b2889_1. tl_ini_b2889_1_rib, no gene assigned.
- b2889_mRNA_1 + 5 fmet_tRNA_met + 5 H2O + 5 rib_30_ini + 5 rib_50 -> 5 IF1_inact + 5 IF2-GDP + 5 IF3_inact + 5 H+ + 5 Phosphate + rib_ini_b2889_5. tl_ini_b2889_5_rib, no gene assigned.
- 977 ATP C10H12N5O13P3 + 1108 CTP C9H12N3O14P3 + 1271 GTP C10H12N5O14P3 + 3 H2O + transcr_elo_TU0-13792_cplx + 961 UTP C9H11N2O15P3 -> GreA_mono_inact + GreB_mono_inact + Mfd_mono_inact + NusA_mono_inact + NusG_mono_inact + Rho_hexa_inact + RpoZ_mono_inact + TU0-13792_DNA_neu + TU0-13792_mRNA + 3 ADP C10H12N5O10P2 + 3 H+ + hRNAP_inact + 3 Phosphate + 4314 Diphosphate. tscr_elo_term_TU0-13792_rho_dep, no gene assigned.
- TU0-13792_DNA_neu -> TU0-13792_DNA_act. TU0-13792_DNA_act_bind, no gene assigned.
- RNAP_70 + TU0-13792_DNA_act + 6 ATP C10H12N5O13P3 + 3 CTP C9H12N3O14P3 + 3 GTP C10H12N5O14P3 + 4 UTP C9H11N2O15P3 -> RpoD_mono_inact + 15 Diphosphate + transcr_ini_TU0-13792_cplx. tscr_ini_TU0-13792, no gene assigned.
- GreA_mono + GreB_mono + Mfd_mono + NusA_mono + NusG_mono + Rho_hexa + RpoZ_mono + transcr_ini_TU0-13792_cplx <-> transcr_elo_TU0-13792_cplx. tscr_elo_TU0-13792_ini_rho_dep, no gene assigned.
- RNase_III_dim + TU0-13792_mRNA <-> TU0-13792_mRNA_cleav_cplx. TU0-13792_cleavage_cplx, no gene assigned.
- TU0-13792_mRNA_cleav_cplx + 50 H2O -> RNase_III_dim_inact + 22 AMP C10H12N5O7P + b2906_mRNA + b2907_mRNA + b2908_mRNA + b2909_mRNA + 4 CMP C9H12N3O8P + 12 GMP C10H12N5O8P + 50 H+ + 9 UMP C9H11N2O9P. TU0-13792_cleavage, no gene assigned.
- b2906_mRNA -> b2906_mRNA_1. b2906_mRNA_CONV, no gene assigned.
- b2906_mRNA_1 + 11 fmet_tRNA_met + 11 H2O + 11 rib_30_ini + 11 rib_50 -> 11 IF1_inact + 11 IF2-GDP + 11 IF3_inact + 11 H+ + 11 Phosphate + rib_ini_b2906_11. tl_ini_b2906_11_rib, no gene assigned.
- b2906_mRNA_1 + fmet_tRNA_met + H2O + rib_30_ini + rib_50 -> IF1_inact + IF2-GDP + IF3_inact + H+ + Phosphate + rib_ini_b2906_1. tl_ini_b2906_1_rib, no gene assigned.
- b2906_mRNA_1 + 23 fmet_tRNA_met + 23 H2O + 23 rib_30_ini + 23 rib_50 -> 23 IF1_inact + 23 IF2-GDP + 23 IF3_inact + 23 H+ + 23 Phosphate + rib_ini_b2906_23. tl_ini_b2906_23_rib, no gene assigned.
- b2907_mRNA -> b2907_mRNA_1. b2907_mRNA_CONV, no gene assigned.
- b2907_mRNA_1 + 11 fmet_tRNA_met + 11 H2O + 11 rib_30_ini + 11 rib_50 -> 11 IF1_inact + 11 IF2-GDP + 11 IF3_inact + 11 H+ + 11 Phosphate + rib_ini_b2907_11. tl_ini_b2907_11_rib, no gene assigned.
- b2907_mRNA_1 + fmet_tRNA_met + H2O + rib_30_ini + rib_50 -> IF1_inact + IF2-GDP + IF3_inact + H+ + Phosphate + rib_ini_b2907_1. tl_ini_b2907_1_rib, no gene assigned.
- b2907_mRNA_1 + 23 fmet_tRNA_met + 23 H2O + 23 rib_30_ini + 23 rib_50 -> 23 IF1_inact + 23 IF2-GDP + 23 IF3_inact + 23 H+ + 23 Phosphate + rib_ini_b2907_23. tl_ini_b2907_23_rib, no gene assigned.
- b2908_mRNA -> b2908_mRNA_1. b2908_mRNA_CONV, no gene assigned.
- b2908_mRNA_1 + 12 fmet_tRNA_met + 12 H2O + 12 rib_30_ini + 12 rib_50 -> 12 IF1_inact + 12 IF2-GDP + 12 IF3_inact + 12 H+ + 12 Phosphate + rib_ini_b2908_12. tl_ini_b2908_12_rib, no gene assigned.
- b2908_mRNA_1 + fmet_tRNA_met + H2O + rib_30_ini + rib_50 -> IF1_inact + IF2-GDP + IF3_inact + H+ + Phosphate + rib_ini_b2908_1. tl_ini_b2908_1_rib, no gene assigned.
- b2908_mRNA_1 + 25 fmet_tRNA_met + 25 H2O + 25 rib_30_ini + 25 rib_50 -> 25 IF1_inact + 25 IF2-GDP + 25 IF3_inact + 25 H+ + 25 Phosphate + rib_ini_b2908_25. tl_ini_b2908_25_rib, no gene assigned.
- b2909_mRNA -> b2909_mRNA_1. b2909_mRNA_CONV, no gene assigned.
- b2909_mRNA_1 + 11 fmet_tRNA_met + 11 H2O + 11 rib_30_ini + 11 rib_50 -> 11 IF1_inact + 11 IF2-GDP + 11 IF3_inact + 11 H+ + 11 Phosphate + rib_ini_b2909_11. tl_ini_b2909_11_rib, no gene assigned.
- b2909_mRNA_1 + fmet_tRNA_met + H2O + rib_30_ini + rib_50 -> IF1_inact + IF2-GDP + IF3_inact + H+ + Phosphate + rib_ini_b2909_1. tl_ini_b2909_1_rib, no gene assigned.
- b2909_mRNA_1 + 5 fmet_tRNA_met + 5 H2O + 5 rib_30_ini + 5 rib_50 -> 5 IF1_inact + 5 IF2-GDP + 5 IF3_inact + 5 H+ + 5 Phosphate + rib_ini_b2909_5. tl_ini_b2909_5_rib, no gene assigned.
- 121 ATP C10H12N5O13P3 + 141 CTP C9H12N3O14P3 + 178 GTP C10H12N5O14P3 + 3 H2O + transcr_elo_TU0-13799_cplx + 183 UTP C9H11N2O15P3 -> GreA_mono_inact + GreB_mono_inact + Mfd_mono_inact + NusA_mono_inact + NusG_mono_inact + Rho_hexa_inact + RpoZ_mono_inact + TU0-13799_DNA_neu + 3 ADP C10H12N5O10P2 + b2923_mRNA + 3 H+ + hRNAP_inact + 3 Phosphate + 620 Diphosphate. tscr_elo_term_TU0-13799_rho_dep, no gene assigned.
- TU0-13799_DNA_neu -> TU0-13799_DNA_act. TU0-13799_DNA_act_bind, no gene assigned.
- RNAP_70 + TU0-13799_DNA_act + 2 ATP C10H12N5O13P3 + 2 CTP C9H12N3O14P3 + 2 GTP C10H12N5O14P3 + 10 UTP C9H11N2O15P3 -> RpoD_mono_inact + 15 Diphosphate + transcr_ini_TU0-13799_cplx. tscr_ini_TU0-13799, no gene assigned.
- GreA_mono + GreB_mono + Mfd_mono + NusA_mono + NusG_mono + Rho_hexa + RpoZ_mono + transcr_ini_TU0-13799_cplx <-> transcr_elo_TU0-13799_cplx. tscr_elo_TU0-13799_ini_rho_dep, no gene assigned.
- b2923_mRNA -> b2923_mRNA_1. b2923_mRNA_CONV, no gene assigned.
- b2923_mRNA_1 + 12 fmet_tRNA_met + 12 H2O + 12 rib_30_ini + 12 rib_50 -> 12 IF1_inact + 12 IF2-GDP + 12 IF3_inact + 12 H+ + 12 Phosphate + rib_ini_b2923_12. tl_ini_b2923_12_rib, no gene assigned.
- b2923_mRNA_1 + fmet_tRNA_met + H2O + rib_30_ini + rib_50 -> IF1_inact + IF2-GDP + IF3_inact + H+ + Phosphate + rib_ini_b2923_1. tl_ini_b2923_1_rib, no gene assigned.
- b2923_mRNA_1 + 6 fmet_tRNA_met + 6 H2O + 6 rib_30_ini + 6 rib_50 -> 6 IF1_inact + 6 IF2-GDP + 6 IF3_inact + 6 H+ + 6 Phosphate + rib_ini_b2923_6. tl_ini_b2923_6_rib, no gene assigned.
- 452 ATP C10H12N5O13P3 + 553 CTP C9H12N3O14P3 + 550 GTP C10H12N5O14P3 + 3 H2O + transcr_elo_TU0-13802_cplx + 424 UTP C9H11N2O15P3 -> GreA_mono_inact + GreB_mono_inact + Mfd_mono_inact + NusA_mono_inact + NusG_mono_inact + Rho_hexa_inact + RpoZ_mono_inact + TU0-13802_DNA_neu + 3 ADP C10H12N5O10P2 + b2935_mRNA + 3 H+ + hRNAP_inact + 3 Phosphate + 1976 Diphosphate. tscr_elo_term_TU0-13802_rho_dep, no gene assigned.
- TU0-13802_DNA_neu -> TU0-13802_DNA_act. TU0-13802_DNA_act_bind, no gene assigned.
- RNAP_70 + TU0-13802_DNA_act + 5 ATP C10H12N5O13P3 + 4 CTP C9H12N3O14P3 + 3 GTP C10H12N5O14P3 + 4 UTP C9H11N2O15P3 -> RpoD_mono_inact + 15 Diphosphate + transcr_ini_TU0-13802_cplx. tscr_ini_TU0-13802, no gene assigned.
- GreA_mono + GreB_mono + Mfd_mono + NusA_mono + NusG_mono + Rho_hexa + RpoZ_mono + transcr_ini_TU0-13802_cplx <-> transcr_elo_TU0-13802_cplx. tscr_elo_TU0-13802_ini_rho_dep, no gene assigned.
- b2935_mRNA -> b2935_mRNA_1. b2935_mRNA_CONV, no gene assigned.
- b2935_mRNA_1 + 19 fmet_tRNA_met + 19 H2O + 19 rib_30_ini + 19 rib_50 -> 19 IF1_inact + 19 IF2-GDP + 19 IF3_inact + 19 H+ + 19 Phosphate + rib_ini_b2935_19. tl_ini_b2935_19_rib, no gene assigned.
- b2935_mRNA_1 + fmet_tRNA_met + H2O + rib_30_ini + rib_50 -> IF1_inact + IF2-GDP + IF3_inact + H+ + Phosphate + rib_ini_b2935_1. tl_ini_b2935_1_rib, no gene assigned.
- b2935_mRNA_1 + 39 fmet_tRNA_met + 39 H2O + 39 rib_30_ini + 39 rib_50 -> 39 IF1_inact + 39 IF2-GDP + 39 IF3_inact + 39 H+ + 39 Phosphate + rib_ini_b2935_39. tl_ini_b2935_39_rib, no gene assigned.
- 274 ATP C10H12N5O13P3 + 308 CTP C9H12N3O14P3 + 301 GTP C10H12N5O14P3 + 3 H2O + transcr_elo_TU0-13803_cplx + 259 UTP C9H11N2O15P3 -> GreA_mono_inact + GreB_mono_inact + Mfd_mono_inact + NusA_mono_inact + NusG_mono_inact + Rho_hexa_inact + RpoZ_mono_inact + TU0-13803_DNA_neu + 3 ADP C10H12N5O10P2 + b2942_v1_mRNA + 3 H+ + hRNAP_inact + 3 Phosphate + 1139 Diphosphate. tscr_elo_term_TU0-13803_rho_dep, no gene assigned.
- TU0-13803_DNA_neu -> TU0-13803_DNA_act. TU0-13803_DNA_act_bind, no gene assigned.
- RNAP_70 + TU0-13803_DNA_act + 6 ATP C10H12N5O13P3 + 4 CTP C9H12N3O14P3 + 2 GTP C10H12N5O14P3 + 4 UTP C9H11N2O15P3 -> RpoD_mono_inact + 15 Diphosphate + transcr_ini_TU0-13803_cplx. tscr_ini_TU0-13803, no gene assigned.
- GreA_mono + GreB_mono + Mfd_mono + NusA_mono + NusG_mono + Rho_hexa + RpoZ_mono + transcr_ini_TU0-13803_cplx <-> transcr_elo_TU0-13803_cplx. tscr_elo_TU0-13803_ini_rho_dep, no gene assigned.
- b2942_v1_mRNA -> b2942_mRNA_1. b2942_v1_mRNA_CONV, no gene assigned.
- b2942_mRNA_1 + 11 fmet_tRNA_met + 11 H2O + 11 rib_30_ini + 11 rib_50 -> 11 IF1_inact + 11 IF2-GDP + 11 IF3_inact + 11 H+ + 11 Phosphate + rib_ini_b2942_11. tl_ini_b2942_11_rib, no gene assigned.
- b2942_mRNA_1 + fmet_tRNA_met + H2O + rib_30_ini + rib_50 -> IF1_inact + IF2-GDP + IF3_inact + H+ + Phosphate + rib_ini_b2942_1. tl_ini_b2942_1_rib, no gene assigned.
- b2942_mRNA_1 + 22 fmet_tRNA_met + 22 H2O + 22 rib_30_ini + 22 rib_50 -> 22 IF1_inact + 22 IF2-GDP + 22 IF3_inact + 22 H+ + 22 Phosphate + rib_ini_b2942_22. tl_ini_b2942_22_rib, no gene assigned.
- 420 ATP C10H12N5O13P3 + 421 CTP C9H12N3O14P3 + 471 GTP C10H12N5O14P3 + 3 H2O + transcr_elo_TU0-13805_cplx + 370 UTP C9H11N2O15P3 -> GreA_mono_inact + GreB_mono_inact + Mfd_mono_inact + NusA_mono_inact + NusG_mono_inact + Rho_hexa_inact + RpoZ_mono_inact + TU0-13805_DNA_neu + TU0-13805_mRNA + 3 ADP C10H12N5O10P2 + 3 H+ + hRNAP_inact + 3 Phosphate + 1679 Diphosphate. tscr_elo_term_TU0-13805_rho_dep, no gene assigned.
- TU0-13805_DNA_neu -> TU0-13805_DNA_act. TU0-13805_DNA_act_bind, no gene assigned.
- RNAP_70 + TU0-13805_DNA_act + 3 ATP C10H12N5O13P3 + 7 CTP C9H12N3O14P3 + 3 GTP C10H12N5O14P3 + 3 UTP C9H11N2O15P3 -> RpoD_mono_inact + 15 Diphosphate + transcr_ini_TU0-13805_cplx. tscr_ini_TU0-13805, no gene assigned.
- GreA_mono + GreB_mono + Mfd_mono + NusA_mono + NusG_mono + Rho_hexa + RpoZ_mono + transcr_ini_TU0-13805_cplx <-> transcr_elo_TU0-13805_cplx. tscr_elo_TU0-13805_ini_rho_dep, no gene assigned.
- RNase_III_dim + TU0-13805_mRNA <-> TU0-13805_mRNA_cleav_cplx. TU0-13805_cleavage_cplx, no gene assigned.
- TU0-13805_mRNA_cleav_cplx + 13 H2O -> RNase_III_dim_inact + 6 AMP C10H12N5O7P + b2946_mRNA + b2947_mRNA + CMP C9H12N3O8P + 4 GMP C10H12N5O8P + 13 H+ + UMP C9H11N2O9P. TU0-13805_cleavage, no gene assigned.
- b2946_mRNA -> b2946_mRNA_1. b2946_mRNA_CONV, no gene assigned.
- b2946_mRNA_1 + 14 fmet_tRNA_met + 14 H2O + 14 rib_30_ini + 14 rib_50 -> 14 IF1_inact + 14 IF2-GDP + 14 IF3_inact + 14 H+ + 14 Phosphate + rib_ini_b2946_14. tl_ini_b2946_14_rib, no gene assigned.
- b2946_mRNA_1 + fmet_tRNA_met + H2O + rib_30_ini + rib_50 -> IF1_inact + IF2-GDP + IF3_inact + H+ + Phosphate + rib_ini_b2946_1. tl_ini_b2946_1_rib, no gene assigned.
- b2946_mRNA_1 + 7 fmet_tRNA_met + 7 H2O + 7 rib_30_ini + 7 rib_50 -> 7 IF1_inact + 7 IF2-GDP + 7 IF3_inact + 7 H+ + 7 Phosphate + rib_ini_b2946_7. tl_ini_b2946_7_rib, no gene assigned.
- b2947_mRNA -> b2947_mRNA_1. b2947_mRNA_CONV, no gene assigned.
- b2947_mRNA_1 + 18 fmet_tRNA_met + 18 H2O + 18 rib_30_ini + 18 rib_50 -> 18 IF1_inact + 18 IF2-GDP + 18 IF3_inact + 18 H+ + 18 Phosphate + rib_ini_b2947_18. tl_ini_b2947_18_rib, no gene assigned.
- b2947_mRNA_1 + fmet_tRNA_met + H2O + rib_30_ini + rib_50 -> IF1_inact + IF2-GDP + IF3_inact + H+ + Phosphate + rib_ini_b2947_1. tl_ini_b2947_1_rib, no gene assigned.
- b2947_mRNA_1 + 9 fmet_tRNA_met + 9 H2O + 9 rib_30_ini + 9 rib_50 -> 9 IF1_inact + 9 IF2-GDP + 9 IF3_inact + 9 H+ + 9 Phosphate + rib_ini_b2947_9. tl_ini_b2947_9_rib, no gene assigned.
- 766 ATP C10H12N5O13P3 + 826 CTP C9H12N3O14P3 + 902 GTP C10H12N5O14P3 + 3 H2O + transcr_elo_TU0-13807_cplx + 799 UTP C9H11N2O15P3 -> GreA_mono_inact + GreB_mono_inact + Mfd_mono_inact + NusA_mono_inact + NusG_mono_inact + Rho_hexa_inact + RpoZ_mono_inact + TU0-13807_DNA_neu + TU0-13807_mRNA + 3 ADP C10H12N5O10P2 + 3 H+ + hRNAP_inact + 3 Phosphate + 3290 Diphosphate. tscr_elo_term_TU0-13807_rho_dep, no gene assigned.
- TU0-13807_DNA_neu -> TU0-13807_DNA_act. TU0-13807_DNA_act_bind, no gene assigned.
- RNAP_70 + TU0-13807_DNA_act + 5 ATP C10H12N5O13P3 + 3 CTP C9H12N3O14P3 + 4 GTP C10H12N5O14P3 + 4 UTP C9H11N2O15P3 -> RpoD_mono_inact + 15 Diphosphate + transcr_ini_TU0-13807_cplx. tscr_ini_TU0-13807, no gene assigned.